Butanoate metabolism in an unnamed organism
Subsystem of iPC815 (BioModels BIOMD0000001082), a genome-scale metabolic model of an unnamed organism. It holds 9 reactions and 11 genes.
The model assigns no subsystems; reactions are grouped by the KEGG pathway of their KEGG reaction, so a group may be only a fragment of its pathway.

- 4-Aminobutanoate + 2-Oxoglutarate -> L-Glutamate + Succinic semialdehyde in the cytosol. 4-aminobutyrate transaminase (EC 2.6.1.19), encoded by goaG.
- H2O + NADP+ + Succinic semialdehyde -> 2 H+ + NADPH + Succinate in the cytosol. Succinate-semialdehyde dehydrogenase (NADP) (EC 1.2.1.79, 1.2.1.16), encoded by YPO1290.
- Butanoyl-CoA + FAD <-> Crotonoyl-CoA + FADH2 in the cytosol. Acyl-CoA dehydrogenase (butanoyl-CoA) (EC 1.3.99.3, 1.3.8.1, 1.3.99.-, 1.3.3.6, 1.3.8.7), encoded by fadE.
- (S)-3-Hydroxybutanoyl-CoA <-> Crotonoyl-CoA + H2O in the cytosol. 3-hydroxyacyl-CoA dehydratase (3-hydroxybutanoyl-CoA) (EC 4.2.1.150, 4.2.1.17, 4.2.1.55), encoded by fadB.
- (S)-3-Hydroxybutanoyl-CoA + NAD+ -> Acetoacetyl-CoA + H+ + NADH in the cytosol. 3-hydroxyacyl-CoA dehydrogenase (acetoacetyl-CoA) (EC 1.1.1.35), encoded by fadB.
- Acetoacetyl-CoA + CoA -> 2 Acetyl-CoA in the cytosol. 3-ketoacyl-CoA thiolase (EC 2.3.1.9), encoded by fadA.
- D-Malate + NAD+ -> CO2 + NADH + Pyruvate in the cytosol. Malate decarboxylating oxidoreductase (decarboxylating) (EC 1.1.1.83), encoded by YPO2496.
- H+ + 2 Pyruvate -> (S)-2-Acetolactate + CO2 in the cytosol. Acetolactate synthase (EC 2.2.1.6), encoded by ilvN and ilvB.
- CoA + Pyruvate -> Acetyl-CoA + Formate in the cytosol. Pyruvate formate lyase (EC 2.3.1.54), encoded by YPO2705 or (pfl and pflA).